Lactobacillus sp. HMSC25A02 (Tjmoutinho/Lactobacillus): Primary bile acid biosynthesis
Organism: Lactobacillus sp. HMSC25A02
6 reactions and 3 genes.
The model file names no subsystems; reactions are grouped by the subsystem or pathway that their identifiers have in BiGG, VMH, KEGG or MetaCyc, so a group may be only a fragment of its pathway.

1. chenodeoxycholoyltaurine amidohydrolase, EC 3.5.1.24, 3.5.1.74
   H2O + Taurochenodeoxycholate ⇌ Taurine + Chenodiol  (cytosol)
   Genes: 1581063_._3_._peg_._2377 or 1581063_._3_._peg_._2834

2. Taurocholate amidohydrolase, EC 3.5.1.24
   H2O + Taurocholate ⇌ Taurine + Cholate  (cytosol)
   Genes: 1581063_._3_._peg_._2377 or 1581063_._3_._peg_._2834

3. Glycocholate amidohydrolase, EC 3.5.1.24
   H2O + Glycocholate ⇌ Glycine + Cholate  (cytosol)
   Genes: 1581063_._3_._peg_._2377 or 1581063_._3_._peg_._2834

4. Glycochenodeoxycholate amidohydrolase, EC 3.5.1.24
   H2O + Glycochenodeoxycholate ⇌ Glycine + Chenodiol  (cytosol)
   Genes: 1581063_._3_._peg_._2377 or 1581063_._3_._peg_._2834

5. 3alpha,7alpha,12alpha-trihydroxy-5beta-cholanoyl-CoA:propanoyl-CoA C-acyltransferase, EC 2.3.1.176
   Propionyl-CoA + Choloyl-CoA ⇌ CoA + 3alpha,7alpha,12alpha-Trihydroxy-5beta-24-oxocholestanoyl-CoA  (cytosol)
   Genes: 1581063_._3_._peg_._1674

6. Propanoyl-CoA:acetyl-CoA C-acyltransferase, EC 2.3.1.176
   Propionyl-CoA + Chenodeoxycholoyl-CoA ⇌ CoA + 3alpha,7alpha-Dihydroxy-5beta-24-oxocholestanoyl-CoA  (cytosol)
   Genes: 1581063_._3_._peg_._1674

Genes: 1581063_._3_._peg_._2377, 1581063_._3_._peg_._2834, 1581063_._3_._peg_._1674